SRR9222406.asm1 (Gibbons-Lab/2021_microbiome_course_data): Cysteine Metabolism
Organism: an organism or community that the file does not name
16 reactions and 28 genes.
The model file names no subsystems; reactions are grouped by the subsystem or pathway that their identifiers have in BiGG, VMH, KEGG or MetaCyc, so a group may be only a fragment of its pathway.

1. 3-sulfino-alanine transaminase (irreversible), EC 2.6.1.1
   3-Sulfino-L-alanine + 2-Oxoglutarate + H+ <-> 3-Sulfinopyruvate + L-Glutamate  (cytosol)
   Genes: k141_74_54 or k141_823_21

2. Alanyl aminopeptidase (cys-gly), EC 3.4.11.1, 3.4.11.2, 3.4.11.23, 3.4.13.-, 3.4.13.18
   Cys Gly + H2O -> L-Cysteine + Glycine  (cytosol)
   Genes: k141_245_1 or k141_370_128 or k141_478_30 or k141_638_7 or (k141_245_1 and k141_478_300 and k141_761_187)

3. Cysteine Desulfhydrase, EC 4.4.1.1, 4.4.1.28, 4.4.1.8
   L-Cysteine + H2O -> Hydrogen sulfide + Ammonium + Pyruvate  (cytosol)
   Genes: k141_432_162 or k141_446_137 or k141_689_6

4. Cysteine synthase, EC 2.5.1.47, 2.5.1.65
   O-Acetyl-L-serine + Hydrogen sulfide -> Acetate + L-Cysteine + H+  (cytosol)
   Genes: k141_370_160 or k141_432_150

5. Cysteine transaminase, EC 2.6.1.1, 2.6.1.3
   2-Oxoglutarate + L-Cysteine -> L-Glutamate + Mercaptopyruvate  (cytosol)
   Genes: k141_394_88 or k141_429_128 or k141_74_54 or k141_823_21

6. Cysteine synthase, EC 2.5.1.47, 2.5.1.65
   O-Acetyl-L-serine + Hydrogen sulfide -> Acetate + L-Cysteine + H+  (cytosol)
   Genes: k141_432_150

7. ASPA2
   3-Sulfino-L-alanine + 2-Oxoglutarate + H+ -> 3-Sulfinopyruvate + L-Glutamate  (cytosol)
   Genes: k141_394_88

8. Sulfate adenyltransferase, EC 2.7.7.4
   ATP + GTP + H2O + Sulfate -> Adenosine 5'-phosphosulfate + GDP + Phosphate + Diphosphate  (cytosol)
   Genes: k141_694_177 and k141_694_178

9. Adenylyl-sulfate kinase, EC 2.7.1.25
   Adenosine 5'-phosphosulfate + ATP -> ADP + H+ + 3'-Phosphoadenylyl sulfate  (cytosol)
   Genes: k141_694_176 or k141_694_178 or (k141_694_177 and k141_694_178)

10. Phosphoadenylyl-sulfate reductase (thioredoxin), EC 1.8.4.8
   3'-Phosphoadenylyl sulfate + Reduced thioredoxin -> 2 H+ + Adenosine 3',5'-bisphosphate + Sulfite + Oxidized thioredoxin  (cytosol)
   Genes: k141_209_13 or k141_394_96

11. 3',5'-bisphosphate nucleotidase, EC 3.1.3.7, 3.1.3.97
   H2O + Adenosine 3',5'-bisphosphate -> AMP + Phosphate  (cytosol)
   Genes: k141_370_78 or k141_694_174

12. Sulfite reductase (NADPH2), EC 1.8.1.2
   5 H+ + 3 Nicotinamide adenine dinucleotide phosphate - reduced + Sulfite -> 3 H2O + Hydrogen sulfide + 3 Nicotinamide adenine dinucleotide phosphate  (cytosol)
   Genes: k141_330_16 or k141_691_2

13. Serine O-acetyltransferase, EC 2.3.1.30
   Acetyl-CoA + L-Serine <-> O-Acetyl-L-serine + Coenzyme A  (cytosol)
   Genes: k141_331_257 or k141_432_241 or k141_761_129

14. Cysteine synthase  Thiosulfate, EC 2.5.1.47, 2.5.1.49, 4.2.99.8
   O-Acetyl-L-serine + Reduced thioredoxin + Thiosulfate -> Acetate + L-Cysteine + H+ + Sulfite + Oxidized thioredoxin  (cytosol)
   Genes: k141_370_160 or k141_432_150

15. O-acetyl-L-serine sulfhydrylase, EC 2.5.1.47
   O-Acetyl-L-serine + Thiosulfate -> Acetate + S-Sulfo-L-cysteine  (cytosol)
   Genes: k141_432_150 or k141_689_5

16. S-sulfo-L-cysteine sulfite lyase
   2 Reduced glutathione + S-Sulfo-L-cysteine -> L-Cysteine + Oxidized glutathione + H+ + Sulfite  (cytosol)

Genes: k141_74_54, k141_823_21, k141_694_176, k141_694_178, k141_694_177, k141_370_160, k141_432_150, k141_245_1, k141_370_128, k141_478_30, k141_638_7, k141_478_300, k141_761_187, k141_394_88, k141_370_78, k141_694_174, k141_432_162, k141_446_137, k141_689_6, k141_429_128, k141_209_13, k141_394_96, k141_331_257, k141_432_241, k141_761_129, k141_689_5, k141_330_16, k141_691_2